# Carbon fixation in photosynthetic organisms - Pseudomonas sp. MRSN12121
KEGG pathway psem00710
Organism: Pseudomonas sp. MRSN12121 (Prokaryotes > Bacteria > other Gammaproteobacteria > Pseudomonas)
Derived from the reference map by orthology, which does not show that the pathway is active here.
Class: Metabolism > Energy metabolism

Reductive pentose phosphate cycle (Calvin cycle) (module M00165, partly present):
(1) CO2 + D-Ribulose 1,5-bisphosphate => 3-Phospho-D-glycerate. Reaction R00024. No gene is listed for this step.
(2) 3-Phospho-D-glycerate => 3-Phospho-D-glyceroyl phosphate. ATP + 3-Phospho-D-glycerate <=> ADP + 3-Phospho-D-glyceroyl phosphate (R01512, EC 2.7.2.3). Catalysed by phosphoglycerate kinase: TO66_29255.
(3) 3-Phospho-D-glyceroyl phosphate => D-Glyceraldehyde 3-phosphate. D-Glyceraldehyde 3-phosphate + Orthophosphate + NAD+ <=> 3-Phospho-D-glyceroyl phosphate + NADH + H+ (R01061, EC 1.2.1.12). Catalysed by glyceraldehyde 3-phosphate dehydrogenase (phosphorylating): TO66_10005, gapA (TO66_24100).
(4) D-Glyceraldehyde 3-phosphate <=> Glycerone phosphate (R01015, EC 5.3.1.1). Catalysed by triosephosphate isomerase (TIM): TO66_04240.
(5) D-Glyceraldehyde 3-phosphate + Glycerone phosphate => D-Fructose 1,6-bisphosphate. D-Fructose 1,6-bisphosphate <=> Glycerone phosphate + D-Glyceraldehyde 3-phosphate (R01068, EC 4.1.2.13). Catalysed by fructose-bisphosphate aldolase, class II: TO66_29240.
(6) D-Fructose 1,6-bisphosphate => D-Fructose 6-phosphate. D-Fructose 1,6-bisphosphate + H2O <=> D-Fructose 6-phosphate + Orthophosphate (R00762, EC 3.1.3.11). Catalysed by fructose-1,6-bisphosphatase I: TO66_01910.
(7) D-Fructose 6-phosphate + D-Glyceraldehyde 3-phosphate <=> D-Erythrose 4-phosphate + D-Xylulose 5-phosphate (R01067, EC 2.2.1.1). Catalysed by transketolase: TO66_29265.
(8) D-Erythrose 4-phosphate + Glycerone phosphate => Sedoheptulose 1,7-bisphosphate. Sedoheptulose 1,7-bisphosphate <=> Glycerone phosphate + D-Erythrose 4-phosphate (R01829, EC 4.1.2.13). Catalysed by fructose-bisphosphate aldolase, class II: TO66_29240.
(9) From the product of step 7: D-Erythrose 4-phosphate + D-Fructose 6-phosphate => Sedoheptulose 7-phosphate + D-Glyceraldehyde 3-phosphate. Sedoheptulose 7-phosphate + D-Glyceraldehyde 3-phosphate <=> D-Erythrose 4-phosphate + D-Fructose 6-phosphate (R08575, EC 2.2.1.2). Catalysed by transaldolase: TO66_10100.
(10) From the product of step 8: Sedoheptulose 1,7-bisphosphate => Sedoheptulose 7-phosphate. Reaction R01845. No gene is listed for this step.
(11) Sedoheptulose 7-phosphate + D-Glyceraldehyde 3-phosphate <=> D-Ribose 5-phosphate + D-Xylulose 5-phosphate (R01641, EC 2.2.1.1). Catalysed by transketolase: TO66_29265.
(12) D-Ribose 5-phosphate <=> D-Ribulose 5-phosphate (R01056, EC 5.3.1.6). Catalysed by ribose 5-phosphate isomerase A: TO66_29825.
(13) From the product of step 11: D-Xylulose 5-phosphate => D-Ribulose 5-phosphate. D-Ribulose 5-phosphate <=> D-Xylulose 5-phosphate (R01529, EC 5.1.3.1). Catalysed by ribulose-phosphate 3-epimerase: TO66_28375.
(14) D-Ribulose 5-phosphate => D-Ribulose 1,5-bisphosphate. Reaction R01523. No gene is listed for this step.

C4-dicarboxylic acid cycle, phosphoenolpyruvate carboxykinase type (module M00170, partly present):
(1) Phosphoenolpyruvate => Oxaloacetate. Orthophosphate + Oxaloacetate <=> H2O + Phosphoenolpyruvate + CO2 (R00345, EC 4.1.1.31). Catalysed by phosphoenolpyruvate carboxylase: TO66_05750.
(2) Oxaloacetate <=> L-Aspartate. Reaction R00355. No gene is listed for this step.
(3) L-Aspartate <=> Oxaloacetate. Reaction R00355. No gene is listed for this step.
(4) Oxaloacetate => Phosphoenolpyruvate. ATP + Oxaloacetate <=> ADP + Phosphoenolpyruvate + CO2 (R00341, EC 4.1.1.49). Catalysed by phosphoenolpyruvate carboxykinase (ATP): TO66_01470.

Further reactions:
(S)-Malate <=> Pyruvate + CO2. (S)-Malate + NADP+ <=> Pyruvate + CO2 + NADPH + H+ (R00216, EC 1.1.1.40). Catalysed by malate dehydrogenase (oxaloacetate-decarboxylating)(NADP+): TO66_02160.
